One subsystem of SRR9275152.asm1 (Gibbons-Lab/2021_microbiome_course_data), a genome-scale metabolic model of an organism or community that the file does not name: 16 reactions and 19 genes.
The model file names no subsystems; reactions are grouped by the subsystem or pathway that their identifiers have in BiGG, VMH, KEGG or MetaCyc, so a group may be only a fragment of its pathway.

1. Aminopropanol dehydrogenase reversible, EC 1.1.1.75, 2.3.1.37
   Aminoacetone + H+ + NADH ⇌ 1-Aminopropan-2-ol + NAD+  (cytosol)

2. Aspartate kinase, EC 2.7.2.4
   L-Aspartate + ATP ⇌ 4-Phospho-L-aspartate + ADP  (cytosol)
   Genes: k141_5_12 or k141_70_44

3. Aspartate-semialdehyde dehydrogenase, EC 1.2.1.11
   L-Aspartate 4-semialdehyde + NADP+ + Phosphate ⇌ 4-Phospho-L-aspartate + H+ + NADPH  (cytosol)
   Genes: k141_25_6

4. L-allo-threonine dehydrogenase, EC 1.1.1.381
   L-Allo-threonine + NADP+ ⇌ L-2-Amino-3-oxobutanoate + H+ + NADPH  (cytosol)
   Genes: k141_149_58

5. Homoserine dehydrogenase (NADPH), EC 1.1.1.3
   L-Homoserine + NADP+ ⇌ L-Aspartate 4-semialdehyde + H+ + NADPH  (cytosol)
   Genes: k141_70_44

6. Dihydrodipicolinate synthase
   L-Aspartate 4-semialdehyde + Pyruvate → 2,3-Dihydrodipicolinate + 2 H2O + H+  (cytosol)
   Genes: k141_49_1

7. Dihydrodipicolinate reductase (NADPH), EC 1.3.1.26
   2,3-Dihydrodipicolinate + H+ + NADPH → NADP+ + 2,3,4,5-Tetrahydrodipicolinate  (cytosol)
   Genes: k141_126_20

8. Tetrahydrodipicolinate succinylase, EC 2.3.1.117
   H2O + Succinyl-CoA + 2,3,4,5-Tetrahydrodipicolinate → CoA + N-Succinyl-2-L-amino-6-oxoheptanedioate  (cytosol)
   Genes: k141_76_41

9. Succinyldiaminopimelate transaminase, EC 2.6.1.17
   2-Oxoglutarate + N-Succinyl-LL-2,6-diaminoheptanedioate ⇌ L-Glutamate + N-Succinyl-2-L-amino-6-oxoheptanedioate  (cytosol)
   Genes: k141_102_5 or k141_141_4 or k141_142_12 or k141_31_67 or k141_70_57

10. Succinyl-diaminopimelate desuccinylase, EC 3.5.1.18
   H2O + N-Succinyl-LL-2,6-diaminoheptanedioate → LL-2,6-Diaminoheptanedioate + Succinate  (cytosol)
   Genes: k141_149_21

11. Diaminopimelate epimerase, EC 5.1.1.7
   LL-2,6-Diaminoheptanedioate ⇌ Meso-2,6-Diaminoheptanedioate  (cytosol)
   Genes: k141_76_11

12. Diaminopimelate decarboxylase, EC 4.1.1.20
   Meso-2,6-Diaminoheptanedioate + H+ → CO2 + L-Lysine  (cytosol)
   Genes: k141_5_13

13. Lysine decarboxylase, EC 4.1.1.18
   H+ + L-Lysine → 1,5-Diaminopentane + CO2  (cytosol)
   Genes: k141_82_68

14. L-allo-Threonine Aldolase
   L-Allo-threonine → Acetaldehyde + Glycine  (cytosol)
   Genes: k141_101_109 or k141_49_39

15. Threonine synthase, EC 4.2.3.1
   H2O + O-Phospho-L-homoserine → Phosphate + L-Threonine  (cytosol)
   Genes: k141_70_46

16. Threonine aldolase, EC 4.1.2.48, 4.1.2.5
   L-Threonine → Acetaldehyde + Glycine  (cytosol)
   Genes: k141_101_109 or k141_49_39

Genes: k141_25_6, k141_5_12, k141_70_44, k141_149_58, k141_5_13, k141_76_11, k141_126_20, k141_49_1, k141_82_68, k141_149_21, k141_102_5, k141_141_4, k141_142_12, k141_31_67, k141_70_57, k141_76_41, k141_101_109, k141_49_39, k141_70_46

Subsystem: Threonine and Lysine Metabolism